# Nitrogen cycle - Rubripirellula lacrimiformis
KEGG pathway rlc01310
Organism: Rubripirellula lacrimiformis (Prokaryotes > Bacteria > Planctomycetota > Rubripirellula)
The steps and any description are KEGG's general ones. This genome's genes are matched to them by orthology.
Only part of this genome's gene assignments is listed here.
Class: Pathway map

[Dissimilatory nitrate reduction, nitrate => ammonia (module M00530, partly present)]
(1) Nitrate => Nitrite. Nitrite + Acceptor + H2O <=> Nitrate + Reduced acceptor (R00798, EC 1.7.99.-). Catalysed by nitrate reductase (cytochrome): napA (K227x_38040). Alternatively: 2 Ferrocytochrome + Nitrate <=> 2 Ferricytochrome + Nitrite + H2O (R03071, EC 1.9.6.1). Catalysed by nitrate reductase (cytochrome): napA.
(2) Nitrite => Ammonia. Ammonia + 2 H2O + 6 Ferricytochrome c <=> Nitrite + 6 Ferrocytochrome c + 6 H+ (R05712, EC 1.7.2.2). Catalysed by nitrite reductase (cytochrome c-552): nrfA (K227x_37970); cytochrome c nitrite reductase small subunit: nrfH (K227x_37980).

[Further reactions]
Nitrite => Ammonia. Ammonia + 2 H2O + 6 Oxidized ferredoxin <=> Nitrite + 6 Reduced ferredoxin + 6 H+ (R00790, EC 1.7.7.1). Catalysed by ferredoxin-nitrite reductase: sir (K227x_64510).
